Amino acid metabolism: Valine, Leucine and Isoleucine biosynthesis in an organism or community that the file does not name
Subsystem of SRR9220163.asm1 (Gibbons-Lab/2021_microbiome_course_data), a genome-scale metabolic model of an organism or community that the file does not name. It holds 3 reactions and 2 genes.
The model file names no subsystems; reactions are grouped by the subsystem or pathway that their identifiers have in BiGG, VMH, KEGG or MetaCyc, so a group may be only a fragment of its pathway.

1. Acetolactate synthase (step 2) (ACLSb)
   2-(alpha-Hydroxyethyl)thiamine diphosphate + Pyruvate -> (S)-2-Acetolactate + Thiamine diphosphate  (cytosol)
   Genes: k141_47_172 or k141_49_48

2. Ketol-acid reductoisomerase (KARI_1)
   (S)-2-Aceto-2-hydroxybutanoate -> (R)-3-Hydroxy-3-methyl-2-oxopentanoate  (cytosol)

3. Ketol-acid reductoisomerase, (R)-2,3-Dihydroxy-3-methylpentanoate forming (KARI_23dhmp_1)
   (R)-3-Hydroxy-3-methyl-2-oxopentanoate + H+ + Nicotinamide adenine dinucleotide phosphate - reduced -> (R)-2,3-Dihydroxy-3-methylpentanoate + Nicotinamide adenine dinucleotide phosphate  (cytosol)